Pathway: 2-Oxocarboxylic acid metabolism - Agromyces protaetiae
KEGG pathway agf01210
Organism: Agromyces protaetiae (Prokaryotes > Bacteria > Actinomycetota > Agromyces)
Genes are placed on KEGG's reference pathway by orthology. The organism may not use every step.
Only part of this genome's gene assignments is listed here.
Class: Pathway map

[Valine/isoleucine biosynthesis, pyruvate => valine / 2-oxobutanoate => isoleucine (module M00019, complete in this genome)]
Step 1: Pyruvate => (S)-2-Acetolactate. (S)-2-Acetolactate + CO2 <=> 2 Pyruvate (R00226, EC 2.2.1.6). Catalysed by acetolactate synthase I/II/III large subunit: ET445_10405; acetolactate synthase I/III small subunit: ilvN (ET445_10410).
Step 2: (S)-2-Acetolactate <=> 3-Hydroxy-3-methyl-2-oxobutanoic acid (R05071, EC 1.1.1.86). Catalysed by ketol-acid reductoisomerase: ilvC (ET445_10415).
Step 3: 3-Hydroxy-3-methyl-2-oxobutanoic acid => (R)-2,3-Dihydroxy-3-methylbutanoate. (R)-2,3-Dihydroxy-3-methylbutanoate + NADP+ <=> 3-Hydroxy-3-methyl-2-oxobutanoic acid + NADPH + H+ (R04440, EC 1.1.1.86). Catalysed by ketol-acid reductoisomerase: ilvC.
- Alternative to steps 2-3: (S)-2-Acetolactate => (R)-2,3-Dihydroxy-3-methylbutanoate. (R)-2,3-Dihydroxy-3-methylbutanoate + NADP+ <=> (S)-2-Acetolactate + NADPH + H+ (R04439, EC 1.1.1.86). Catalysed by ketol-acid reductoisomerase: ilvC.
Step 4: (R)-2,3-Dihydroxy-3-methylbutanoate => 3-Methyl-2-oxobutanoic acid. (R)-2,3-Dihydroxy-3-methylbutanoate <=> 3-Methyl-2-oxobutanoic acid + H2O (R04441, EC 4.2.1.9). Catalysed by dihydroxy-acid dehydratase: ilvD (ET445_10400).
Step 5: 3-Methyl-2-oxobutanoic acid <=> L-Valine. L-Valine + 2-Oxoglutarate <=> 3-Methyl-2-oxobutanoic acid + L-Glutamate (R01214, EC 2.6.1.42). Catalysed by branched-chain amino acid aminotransferase: ET445_10465.
Step 6: New starting compound: 2-Oxobutanoate => (S)-2-Aceto-2-hydroxybutanoate. Pyruvate + 2-Oxobutanoate <=> (S)-2-Aceto-2-hydroxybutanoate + CO2 (R08648, EC 2.2.1.6). Catalysed by acetolactate synthase I/II/III large subunit: ET445_10405; acetolactate synthase I/III small subunit: ilvN.
Step 7: (S)-2-Aceto-2-hydroxybutanoate <=> (R)-3-Hydroxy-3-methyl-2-oxopentanoate (R05069, EC 1.1.1.86). Catalysed by ketol-acid reductoisomerase: ilvC.
Step 8: (R)-3-Hydroxy-3-methyl-2-oxopentanoate => (R)-2,3-Dihydroxy-3-methylpentanoate. (R)-2,3-Dihydroxy-3-methylpentanoate + NADP+ <=> (R)-3-Hydroxy-3-methyl-2-oxopentanoate + NADPH + H+ (R05068, EC 1.1.1.86). Catalysed by ketol-acid reductoisomerase: ilvC.
Step 9: (R)-2,3-Dihydroxy-3-methylpentanoate => (S)-3-Methyl-2-oxopentanoic acid. (R)-2,3-Dihydroxy-3-methylpentanoate <=> (S)-3-Methyl-2-oxopentanoic acid + H2O (R05070, EC 4.2.1.9). Catalysed by dihydroxy-acid dehydratase: ilvD.
Step 10: (S)-3-Methyl-2-oxopentanoic acid <=> L-Isoleucine. L-Isoleucine + 2-Oxoglutarate <=> (S)-3-Methyl-2-oxopentanoic acid + L-Glutamate (R02199, EC 2.6.1.42). Catalysed by branched-chain amino acid aminotransferase: ET445_10465.

[Ornithine biosynthesis, glutamate => ornithine (module M00028, partly present)]
Step 1: L-Glutamate => N-Acetyl-L-glutamate. Acetyl-CoA + L-Glutamate <=> CoA + N-Acetyl-L-glutamate (R00259, EC 2.3.1.1). Catalysed by amino-acid N-acetyltransferase: ET445_06775; glutamate N-acetyltransferase / amino-acid N-acetyltransferase: argJ (ET445_14105).
Step 2: N-Acetyl-L-glutamate => N-Acetyl-L-glutamate 5-phosphate. Reaction R02649.
Step 3: N-Acetyl-L-glutamate 5-phosphate => N-Acetyl-L-glutamate 5-semialdehyde. N-Acetyl-L-glutamate 5-semialdehyde + Orthophosphate + NADP+ <=> N-Acetyl-L-glutamate 5-phosphate + NADPH + H+ (R03443, EC 1.2.1.38). Catalysed by N-acetyl-gamma-glutamyl-phosphate reductase: ET445_14110.
Step 4: N-Acetyl-L-glutamate 5-semialdehyde => N-Acetylornithine. N-Acetylornithine + 2-Oxoglutarate <=> N-Acetyl-L-glutamate 5-semialdehyde + L-Glutamate (R02283, EC 2.6.1.11). Catalysed by acetylornithine/N-succinyldiaminopimelate aminotransferase: ET445_14095.
Step 5: N-Acetylornithine => L-Ornithine. N-Acetylornithine + L-Glutamate <=> L-Ornithine + N-Acetyl-L-glutamate (R02282, EC 2.3.1.35). Catalysed by glutamate N-acetyltransferase / amino-acid N-acetyltransferase: argJ.

[Citrate cycle, first carbon oxidation, oxaloacetate => 2-oxoglutarate (module M00010, partly present)]
Step 1: Oxaloacetate + Acetyl-CoA => Citrate. Citrate + CoA <=> Acetyl-CoA + H2O + Oxaloacetate (R00351, EC 2.3.3.1, 2.3.3.5). Catalysed by citrate synthase: ET445_09690; 2-methylcitrate synthase: ET445_02885.
Step 2: Citrate => Isocitrate. Reaction R01325 then R01900 or R01324.
Step 3: Isocitrate => 2-Oxoglutarate. Isocitrate + NADP+ <=> Oxalosuccinate + NADPH + H+ (R01899, EC 1.1.1.42). Catalysed by isocitrate dehydrogenase: ET445_07690. Then: Oxalosuccinate <=> 2-Oxoglutarate + CO2 (R00268, EC 1.1.1.42). Catalysed by isocitrate dehydrogenase: ET445_07690. Alternatively: Isocitrate + NADP+ <=> 2-Oxoglutarate + CO2 + NADPH + H+ (R00267, EC 1.1.1.42). Catalysed by isocitrate dehydrogenase: ET445_07690.

[Leucine biosynthesis, 2-oxoisovalerate => 2-oxoisocaproate (module M00432, partly present)]
Step 1: 3-Methyl-2-oxobutanoic acid + Acetyl-CoA => alpha-Isopropylmalate. alpha-Isopropylmalate + CoA <=> Acetyl-CoA + 3-Methyl-2-oxobutanoic acid + H2O (R01213, EC 2.3.3.13). Catalysed by 2-isopropylmalate synthase: leuA (ET445_13110).
Step 2: alpha-Isopropylmalate => (2R,3S)-3-Isopropylmalate. alpha-Isopropylmalate <=> 2-Isopropylmaleate + H2O (R03968, EC 4.2.1.33). Catalysed by 3-isopropylmalate/(R)-2-methylmalate dehydratase large subunit: leuC (ET445_10840); 3-isopropylmalate/(R)-2-methylmalate dehydratase small subunit: leuD (ET445_10845). Then: (2R,3S)-3-Isopropylmalate <=> 2-Isopropylmaleate + H2O (R04001, EC 4.2.1.33). Catalysed by 3-isopropylmalate/(R)-2-methylmalate dehydratase large subunit: leuC; 3-isopropylmalate/(R)-2-methylmalate dehydratase small subunit: leuD.
Step 3: (2R,3S)-3-Isopropylmalate => 4-Methyl-2-oxopentanoate. Reaction R04426 then R01652.

[Further reactions]
- (R)-2-Methylmalate => 2-Methylmaleate. (R)-2-Methylmalate <=> 2-Methylmaleate + H2O (R03896, EC 4.2.1.35). Catalysed by 3-isopropylmalate/(R)-2-methylmalate dehydratase large subunit: leuC; 3-isopropylmalate/(R)-2-methylmalate dehydratase small subunit: leuD.
- 2-Methylmaleate => D-erythro-3-Methylmalate. 2-Methylmaleate + H2O <=> D-erythro-3-Methylmalate (R03898, EC 4.2.1.35). Catalysed by 3-isopropylmalate/(R)-2-methylmalate dehydratase large subunit: leuC; 3-isopropylmalate/(R)-2-methylmalate dehydratase small subunit: leuD.
- L-Aspartate => 4-Phospho-L-aspartate. ATP + L-Aspartate <=> ADP + 4-Phospho-L-aspartate (R00480, EC 2.7.2.4). Catalysed by aspartate kinase: ET445_16775.
- 4-Phospho-L-aspartate => L-Aspartate 4-semialdehyde. L-Aspartate 4-semialdehyde + Orthophosphate + NADP+ <=> 4-Phospho-L-aspartate + NADPH + H+ (R02291, EC 1.2.1.11). Catalysed by aspartate-semialdehyde dehydrogenase: ET445_16770.
- Links 2-Oxoglutarate + L-Phenylalanine and L-Glutamate + Phenylpyruvate. L-Phenylalanine + 2-Oxoglutarate <=> Phenylpyruvate + L-Glutamate (R00694, EC 2.6.1.1). Catalysed by aspartate aminotransferase: ET445_01390.
- Links 2-Oxoglutarate + L-Tyrosine and L-Glutamate + 3-(4-Hydroxyphenyl)pyruvate. L-Tyrosine + 2-Oxoglutarate <=> 3-(4-Hydroxyphenyl)pyruvate + L-Glutamate (R00734, EC 2.6.1.1). Catalysed by aspartate aminotransferase: ET445_01390.
- 2-Oxoglutarate => Succinyl-CoA. 2-Oxoglutarate + CoA + NAD+ <=> Succinyl-CoA + CO2 + NADH + H+ (R08549, EC 1.2.1.105). Catalysed by dihydrolipoyl dehydrogenase: lpdA (ET445_05260), lpdA (ET445_12770); multifunctional 2-oxoglutarate metabolism enzyme: ET445_15525.
- 2-Oxoadipate => Glutaryl-CoA. 2-Oxoadipate + CoA + NAD+ <=> Glutaryl-CoA + CO2 + NADH + H+ (R01933, EC 1.2.1.-). Catalysed by dihydrolipoyl dehydrogenase: lpdA.
- 2-Oxoadipate <=> L-2-Aminoadipate. L-2-Aminoadipate + 2-Oxoglutarate <=> 2-Oxoadipate + L-Glutamate (R01939, EC 2.6.1.39). Catalysed by 2-aminoadipate transaminase: ET445_03975.
- Pyruvate => Acetyl-CoA. Pyruvate + CoA + NAD+ <=> Acetyl-CoA + CO2 + NADH + H+ (R00209, EC 1.2.1.104). Catalysed by pyruvate dehydrogenase E1 component: aceE (ET445_12885); dihydrolipoyl dehydrogenase: lpdA; pyruvate dehydrogenase E2 component (dihydrolipoyllysine-residue acetyltransferase): sucB (ET445_12775).
- 3-Methyl-2-oxobutanoic acid => 2-Methylpropanoyl-CoA. 3-Methyl-2-oxobutanoic acid + CoA + NAD+ <=> 2-Methylpropanoyl-CoA + CO2 + NADH + H+ (R01210, EC 1.2.1.25). Catalysed by 2-oxoisovalerate dehydrogenase E1 component subunit alpha: pdhA (ET445_12230), pdhA (ET445_14455); 2-oxoisovalerate dehydrogenase E1 component subunit beta: ET445_12225, ET445_14450; dihydrolipoyl dehydrogenase: lpdA; 2-oxoisovalerate dehydrogenase E2 component (dihydrolipoyl transacylase): ET445_14445.
- 2-Oxobutanoate <=> (S)-2-Aminobutanoate. (S)-2-Aminobutanoate + 2-Oxoglutarate <=> 2-Oxobutanoate + L-Glutamate (R10991, EC 2.6.1.42). Catalysed by branched-chain amino acid aminotransferase: ET445_10465.
- (S)-3-Methyl-2-oxopentanoic acid => (S)-2-Methylbutanoyl-CoA. (S)-3-Methyl-2-oxopentanoic acid + CoA + NAD+ <=> (S)-2-Methylbutanoyl-CoA + CO2 + NADH + H+ (R03171, EC 1.2.1.25). Catalysed by 2-oxoisovalerate dehydrogenase E1 component subunit alpha: pdhA; 2-oxoisovalerate dehydrogenase E1 component subunit beta: ET445_12225, ET445_14450; dihydrolipoyl dehydrogenase: lpdA; 2-oxoisovalerate dehydrogenase E2 component (dihydrolipoyl transacylase): ET445_14445.
- Oxaloacetate <=> L-Aspartate. L-Aspartate + 2-Oxoglutarate <=> Oxaloacetate + L-Glutamate (R00355, EC 2.6.1.1). Catalysed by aspartate aminotransferase: ET445_01390.
- alpha-Isopropylmalate => (2R,3S)-3-Isopropylmalate. (2R,3S)-3-Isopropylmalate <=> alpha-Isopropylmalate (R10170, EC 4.2.1.33). Catalysed by 3-isopropylmalate/(R)-2-methylmalate dehydratase large subunit: leuC; 3-isopropylmalate/(R)-2-methylmalate dehydratase small subunit: leuD.
- 4-Methyl-2-oxopentanoate <=> L-Leucine. L-Leucine + 2-Oxoglutarate <=> 4-Methyl-2-oxopentanoate + L-Glutamate (R01090, EC 2.6.1.42). Catalysed by branched-chain amino acid aminotransferase: ET445_10465.
- 4-Methyl-2-oxopentanoate => 3-Methylbutanoyl-CoA. 4-Methyl-2-oxopentanoate + CoA + NAD+ <=> 3-Methylbutanoyl-CoA + CO2 + NADH + H+ (R01651, EC 1.2.1.25). Catalysed by 2-oxoisovalerate dehydrogenase E1 component subunit alpha: pdhA; 2-oxoisovalerate dehydrogenase E1 component subunit beta: ET445_12225, ET445_14450; dihydrolipoyl dehydrogenase: lpdA; 2-oxoisovalerate dehydrogenase E2 component (dihydrolipoyl transacylase): ET445_14445.
- L-Alanine <=> Pyruvate. L-Alanine + Glyoxylate <=> Pyruvate + Glycine (R00369, EC 2.6.1.-). Catalysed by 2-aminoadipate transaminase: ET445_03975.
- 2-(2'-Methylthio)ethylmalic acid <=> 3-(2'-Methylthio)ethylmalic acid (R08620, EC 4.2.1.170). Catalysed by 3-isopropylmalate/(R)-2-methylmalate dehydratase large subunit: leuC.
- Links 2-Oxo-5-methylthiopentanoic acid and Homomethionine. 2-Oxo-5-methylthiopentanoic acid + L-Amino acid <=> Homomethionine + 2-Oxo acid (R08622, EC 2.6.1.-). Catalysed by branched-chain amino acid aminotransferase: ET445_10465.
- 2-(3'-Methylthio)propylmalic acid <=> 3-(3'-Methylthio)propylmalic acid (R08624, EC 4.2.1.170). Catalysed by 3-isopropylmalate/(R)-2-methylmalate dehydratase large subunit: leuC.
- Links 2-Oxo-6-methylthiohexanoic acid and Dihomomethionine. 2-Oxo-6-methylthiohexanoic acid + L-Amino acid <=> Dihomomethionine + 2-Oxo acid (R08626, EC 2.6.1.-). Catalysed by branched-chain amino acid aminotransferase: ET445_10465.
- 2-(4'-Methylthio)butylmalic acid <=> 3-(4'-Methylthio)butylmalic acid (R08628, EC 4.2.1.170). Catalysed by 3-isopropylmalate/(R)-2-methylmalate dehydratase large subunit: leuC.
- 2-(5'-Methylthio)pentylmalic acid <=> 3-(5'-Methylthio)pentylmalic acid (R08634, EC 4.2.1.170). Catalysed by 3-isopropylmalate/(R)-2-methylmalate dehydratase large subunit: leuC.
- 2-(6'-Methylthio)hexylmalic acid <=> 3-(6'-Methylthio)hexylmalic acid (R08641, EC 4.2.1.170). Catalysed by 3-isopropylmalate/(R)-2-methylmalate dehydratase large subunit: leuC.
- 2-(7'-Methylthio)heptylmalic acid <=> 3-(7'-Methylthio)heptylmalic acid (R08645, EC 4.2.1.170). Catalysed by 3-isopropylmalate/(R)-2-methylmalate dehydratase large subunit: leuC.

[Modules complete in this genome]
- Valine/isoleucine biosynthesis, pyruvate => valine / 2-oxobutanoate => isoleucine (M00019)
- Citrate cycle, second carbon oxidation, 2-oxoglutarate => oxaloacetate (M00011)
- Pyruvate oxidation, pyruvate => acetyl-CoA (M00307)
